One subsystem of Lactobacillus coryniformis subsp. coryniformis strain CRL 1001 (Tjmoutinho/Lactobacillus), a genome-scale metabolic model of Loigolactobacillus coryniformis: 19 reactions and 24 genes.
The model file names no subsystems; reactions are grouped by the subsystem or pathway that their identifiers have in BiGG, VMH, KEGG or MetaCyc, so a group may be only a fragment of its pathway.

1. gamma-glutamyl-gamma aminobutyric acid dehydrogenase, EC 1.2.1.-
   H2O + NADP + gamma-glutamyl-gamma-butyraldehyde → NADPH + 2 H+ + gamma-Glutamyl-GABA  (cytosol)
   Genes: 115541_._4_._peg_._1301

2. N2-Acetyl-L-ornithine:2-oxoglutarate aminotransferase, EC 2.6.1.11
   2-Oxoglutarate + N-Acetylornithine ⇌ L-Glutamate + 2-Acetamido-5-oxopentanoate  (cytosol)
   Genes: 115541_._4_._peg_._1864

3. ATP:L-glutamate 5-phosphotransferase, EC 2.7.2.11
   ATP + L-Glutamate ⇌ ADP + L-Glutamyl 5-phosphate  (cytosol)
   Genes: 115541_._4_._peg_._1578

4. L-glutamate-5-semialdehyde:NADP+ 5-oxidoreductase (phosphorylating), EC 1.2.1.41
   NADPH + H+ + L-Glutamyl 5-phosphate → NADP + Phosphate + L-Glutamate5-semialdehyde  (cytosol)
   Genes: 115541_._4_._peg_._1580

5. L-glutamate 5-semialdehyde dehydratase (spontaneous)
   L-Glutamate5-semialdehyde → H2O + H+ + 1-Pyrroline-5-carboxylate  (cytosol)

6. L-Proline:NADP+ 5-oxidoreductase, EC 1.5.1.2
   NADP + L-Proline ⇌ NADPH + 2 H+ + 1-Pyrroline-5-carboxylate  (cytosol)
   Genes: 115541_._4_._peg_._2742 or 115541_._4_._peg_._2743

7. L-Proline:NAD+ 5-oxidoreductase, EC 1.5.1.2
   NAD + L-Proline ⇌ NADH + 2 H+ + 1-Pyrroline-5-carboxylate  (cytosol)
   Genes: 115541_._4_._peg_._2742 or 115541_._4_._peg_._2743

8. Acetyl-CoA:L-glutamate N-acetyltransferase, EC 2.3.1.1
   Acetyl-CoA + L-Glutamate → CoA + H+ + N-Acetyl-L-glutamate  (cytosol)
   Genes: 115541_._4_._peg_._1867 or 115541_._4_._peg_._1868 or 115541_._4_._peg_._1869

9. N2-Acetyl-L-ornithine:L-glutamate N-acetyltransferase, EC 2.3.1.35
   L-Glutamate + N-Acetylornithine ⇌ Ornithine + N-Acetyl-L-glutamate  (cytosol)
   Genes: 115541_._4_._peg_._1867 or 115541_._4_._peg_._1868 or 115541_._4_._peg_._1869

10. L-ornithine carboxy-lyase (putrescine-forming), EC 4.1.1.17
   Ornithine + H+ → CO2 + Putrescine  (cytosol)
   Genes: 115541_._4_._peg_._2710 or 115541_._4_._peg_._2711 or 115541_._4_._peg_._2712

11. N2-Acetyl-L-ornithine amidohydrolase, EC 3.5.1.14, 3.5.1.16
   H2O + N-Acetylornithine ⇌ Acetate + Ornithine  (cytosol)
   Genes: 115541_._4_._peg_._2410

12. L-Arginine:4-aminobutanoate amidinotransferase, EC 2.1.4.1
   L-Arginine + GABA ⇌ Ornithine + 4-Guanidinobutanoate  (cytosol)
   Genes: 115541_._4_._peg_._1886 or 115541_._4_._peg_._2680 or 115541_._4_._peg_._2681

13. Carbamoyl-phosphate:L-ornithine carbamoyltransferase, EC 2.1.3.3
   Ornithine + Carbamoylphosphate → Phosphate + H+ + Citrulline  (cytosol)
   Genes: 115541_._4_._peg_._1862 or 115541_._4_._peg_._1863

14. ATP:N-acetyl-L-glutamate 5-phosphotransferase, EC 2.7.2.8
   ATP + N-Acetyl-L-glutamate ⇌ ADP + n-acetylglutamyl-phosphate  (cytosol)
   Genes: 115541_._4_._peg_._1866 or 115541_._4_._peg_._1866

15. N-acetyl-L-glutamate-5-semialdehyde:NADP+ 5-oxidoreductase (phosphrylating), EC 1.2.1.38
   NADPH + H+ + n-acetylglutamyl-phosphate → NADP + Phosphate + 2-Acetamido-5-oxopentanoate  (cytosol)
   Genes: 115541_._4_._peg_._1870

16. carbamoyl-phosphate:N2-acetyl-L-ornithine carbamoyltransferase, EC 2.1.3.9
   Carbamoylphosphate + N-Acetylornithine → Phosphate + H+ + N-Acetyl-L-citrulline  (cytosol)
   Genes: 115541_._4_._peg_._1566 or 115541_._4_._peg_._3162

17. 4-aminobutanal:NAD+ 1-oxidoreductase, EC 1.2.1.-, 1.2.1.19, 1.2.1.3
   H2O + NAD + 4-Aminobutanal → NADH + 2 H+ + GABA  (cytosol)
   Genes: 115541_._4_._peg_._1301

18. rxn05126, EC 1.2.1.-
   H2O + NAD + gamma-glutamyl-gamma-butyraldehyde → NADH + 2 H+ + gamma-Glutamyl-GABA  (cytosol)
   Genes: 115541_._4_._peg_._1301

19. Urea-1-carboxylate amidohydrolase, EC 3.5.1.54
   H2O + 3 H+ + Allophanate → 2 CO2 + 2 NH3  (cytosol)
   Genes: 115541_._4_._peg_._1767 and 115541_._4_._peg_._1768

Subsystem: Arginine and proline metabolism